One subsystem of filtered-Reactions.tbl (DriesClose/Validation-PaRMMoSaHN), a genome-scale metabolic model of an organism or community that the file does not name: 21 reactions and 4 genes.

- ATP + 2'-Deoxy-5-hydroxymethylcytidine-5'-diphosphate ⇌ ADP + 2'-Deoxy-5-hydroxymethylcytidine-5'-triphosphate in the cytosol. ATP:2'-deoxy-5-hydroxymethylcytidine-5'-diphosphate phosphotransferase (EC 2.7.4.6), encoded by EGBHEG_24165.
- ATP + UDP ⇌ ADP + UTP in the cytosol. ATP:UDP phosphotransferase (EC 2.7.4.6), encoded by EGBHEG_24165.
- H+ + Formate + UTP → H2O + CO2 + dUTP in the cytosol. Anaerobic Uridine desoxribonucleotide-triphosphate reductase (EC 1.1.98.6), encoded by EGBHEG_22815.
- ATP + dUDP ⇌ ADP + dUTP in the cytosol. ATP:dUDP phosphotransferase (EC 2.7.4.6), encoded by EGBHEG_24165.
- ATP + GDP ⇌ ADP + GTP in the cytosol. ATP:GDP phosphotransferase (EC 2.7.4.6), encoded by EGBHEG_24165.
- ATP + NDP ⇌ ADP + NTP in the cytosol. ATP:nucleoside-diphosphate phosphotransferase (EC 2.7.4.6), encoded by EGBHEG_24165.
- ATP + CDP ⇌ ADP + CTP in the cytosol. ATP:CDP phosphotransferase (EC 2.7.4.6), encoded by EGBHEG_24165.
- H+ + Formate + CTP → H2O + CO2 + dCTP in the cytosol. Anaerobic Cytosine desoxribonucleotide-triphosphate reductase (EC 1.1.98.6), encoded by EGBHEG_22815.
- ATP + dCDP ⇌ ADP + dCTP in the cytosol. ATP:dCDP phosphotransferase (EC 2.7.4.6), encoded by EGBHEG_24165.
- ATP + IDP ⇌ ADP + ITP in the cytosol. ATP:IDP phosphotransferase (EC 2.7.4.6), encoded by EGBHEG_24165.
- ATP + dTDP ⇌ ADP + TTP in the cytosol. ATP:dTDP phosphotransferase (EC 2.7.4.6), encoded by EGBHEG_24165.
- ATP + dIDP ⇌ ADP + dITP in the cytosol. ATP:dIDP phosphotransferase (EC 2.7.4.6), encoded by EGBHEG_24165.
- H+ + ATP + Formate → H2O + CO2 + dATP in the cytosol. Anaerobic Adenosine desoxribonucleotide-triphosphate reductase (EC 1.1.98.6), encoded by EGBHEG_22815.
- ATP + dADP ⇌ ADP + dATP in the cytosol. ATP:dADP phosphotransferase (EC 2.7.4.6), encoded by EGBHEG_24165.
- H+ + Formate + GTP → H2O + CO2 + dGTP in the cytosol. Anaerobic Guanine desoxribonucleotide-triphosphate reductase (EC 1.1.98.6), encoded by EGBHEG_22815.
- ATP + dGDP ⇌ ADP + dGTP in the cytosol. ATP:dGDP phosphotransferase (EC 2.7.4.6), encoded by EGBHEG_24165.
- ADP + trdrd → H2O + dADP + trdox in the cytosol. 2'-Deoxyadenosine 5'-diphosphate:oxidized-thioredoxin 2'-oxidoreductase (EC 1.17.4.1), encoded by EGBHEG_24045 and EGBHEG_24050.
- H2O + trdox + 2'-Deoxyribonucleoside diphosphate ⇌ trdrd + Ribonucleoside diphosphate in the cytosol. 2'-Deoxyribonucleoside diphosphate:oxidized-thioredoxin 2'-oxidoreductase (EC 1.17.4.1), encoded by EGBHEG_24045 and EGBHEG_24050.
- GDP + trdrd → H2O + dGDP + trdox in the cytosol. 2'-Deoxyguanosine 5'-diphosphate:oxidized-thioredoxin 2'-oxidoreductase (EC 1.17.4.1), encoded by EGBHEG_24045 and EGBHEG_24050.
- UDP + trdrd → H2O + dUDP + trdox in the cytosol. 2'-Deoxyuridine 5'-diphosphate:oxidized-thioredoxin 2'-oxidoreductase (EC 1.17.4.1), encoded by EGBHEG_24045 and EGBHEG_24050.
- CDP + trdrd → H2O + dCDP + trdox in the cytosol. 2'-Deoxycytidine diphosphate:oxidized-thioredoxin 2'-oxidoreductase (EC 1.17.4.1), encoded by EGBHEG_24045 and EGBHEG_24050.

Subsystem: guanosine deoxyribonucleotides de novo biosynthesis II